A KEGG organism pathway
Organism: Candidatus Arthromitus sp. SFB-mouse-Japan (Prokaryotes > Bacteria > Clostridia > Neoarthromitus) (part 2 of 3)
Derived from the reference map by orthology, which does not show that the pathway is active here.

Reaction sequence 15 (genes listed for only part of it)
2) N6-(1,2-Dicarboxyethyl)-AMP <=> AMP. N6-(1,2-Dicarboxyethyl)-AMP <=> Fumarate + AMP (R01083, EC 4.3.2.2). Catalysed by adenylosuccinate lyase: SFBM_1117.
3) AMP <=> ADP. ATP + AMP <=> 2 ADP (R00127, EC 2.7.4.3). Catalysed by adenylate kinase: SFBM_1375.
4) ADP <=> ATP. Reaction R00331. No gene is listed for this step.

Reaction sequence 16 (genes listed for only part of it)
1) UMP <=> UDP. ATP + UMP <=> ADP + UDP (R00158, EC 2.7.4.22). Catalysed by uridylate kinase: pyrH (SFBM_0720).
2) UDP <=> UTP. Reaction R00156. No gene is listed for this step.
3) UTP <=> CTP. ATP + UTP + Ammonia <=> ADP + Orthophosphate + CTP (R00571, EC 6.3.4.2). Catalysed by CTP synthase: pyrG (SFBM_1286). Alternatively: ATP + UTP + L-Glutamine + H2O <=> ADP + Orthophosphate + CTP + L-Glutamate (R00573, EC 6.3.4.2). Catalysed by CTP synthase: pyrG.
4) CTP <=> CDP. Reaction R00570. No gene is listed for this step.

Reaction sequence 17 (genes listed for only part of it)
1) L-Arginine <=> Agmatine. L-Arginine <=> Agmatine + CO2 (R00566, EC 4.1.1.19). Catalysed by arginine decarboxylase: SFBM_0927.
2) Agmatine <=> Putrescine. Reaction R01157. No gene is listed for this step.
3) New starting compound: S-Adenosyl-L-methionine <=> S-Adenosylmethioninamine. S-Adenosyl-L-methionine + H+ <=> S-Adenosylmethioninamine + CO2 (R00178, EC 4.1.1.50). Catalysed by S-adenosylmethionine decarboxylase: speD (SFBM_0232).
4) S-Adenosylmethioninamine + Putrescine <=> Spermidine. S-Adenosylmethioninamine + Putrescine <=> 5'-Methylthioadenosine + Spermidine (R01920, EC 2.5.1.16). Catalysed by spermidine synthase: speE (SFBM_0231).

Reaction sequence 18 (genes listed for only part of it)
1) Tetrahydrofolate <=> 5,10-Methylenetetrahydrofolate. 5,10-Methylenetetrahydrofolate + Glycine + H2O <=> Tetrahydrofolate + L-Serine (R00945, EC 2.1.2.1). Catalysed by glycine hydroxymethyltransferase: glyA (SFBM_0854).
2) 5,10-Methylenetetrahydrofolate <=> 5,10-Methenyltetrahydrofolate. 5,10-Methylenetetrahydrofolate + NADP+ <=> 5,10-Methenyltetrahydrofolate + NADPH (R01220, EC 1.5.1.5). Catalysed by methylenetetrahydrofolate dehydrogenase (NADP+) / methenyltetrahydrofolate cyclohydrolase: folD (SFBM_0880).
3) 5,10-Methenyltetrahydrofolate <=> 10-Formyltetrahydrofolate. 5,10-Methenyltetrahydrofolate + H2O <=> 10-Formyltetrahydrofolate + H+ (R01655, EC 3.5.4.9). Catalysed by methylenetetrahydrofolate dehydrogenase (NADP+) / methenyltetrahydrofolate cyclohydrolase: folD.
4) 10-Formyltetrahydrofolate <=> Tetrahydrofolate. Reaction R00943. No gene is listed for this step.

Reaction sequence 19 (genes listed for only part of it)
1) Pantothenate <=> D-4'-Phosphopantothenate. ATP + Pantothenate <=> ADP + D-4'-Phosphopantothenate (R03018, EC 2.7.1.33). Catalysed by type II pantothenate kinase: SFBM_0407.
2) D-4'-Phosphopantothenate <=> (R)-4'-Phosphopantothenoyl-L-cysteine. Reaction R04230 or R04231. No gene is listed for this step.
3) (R)-4'-Phosphopantothenoyl-L-cysteine <=> Pantetheine 4'-phosphate. Reaction R03269. No gene is listed for this step.
4) Pantetheine 4'-phosphate <=> Dephospho-CoA. ATP + Pantetheine 4'-phosphate <=> Diphosphate + Dephospho-CoA (R03035, EC 2.7.7.3). Catalysed by pantetheine-phosphate adenylyltransferase: coaD (SFBM_0620).
5) Dephospho-CoA <=> CoA. ATP + Dephospho-CoA <=> ADP + CoA (R00130, EC 2.7.1.24). Catalysed by dephospho-CoA kinase: SFBM_0267.

Reaction sequence 20 (genes listed for only part of it)
1) L-Methionine <=> S-Adenosyl-L-methionine. Orthophosphate + Diphosphate + S-Adenosyl-L-methionine <=> ATP + L-Methionine + H2O (R00177, EC 2.5.1.6). Catalysed by S-adenosylmethionine synthetase: SFBM_1271.
2) S-Adenosyl-L-methionine <=> S-Adenosyl-L-homocysteine. S-Adenosyl-L-methionine + DNA cytosine <=> S-Adenosyl-L-homocysteine + 5-Methylcytosine in DNA (R04858, EC 2.1.1.37). Catalysed by DNA (cytosine-5)-methyltransferase 1: SFBM_0805, SFBM_1176, SFBM_1177.
3) S-Adenosyl-L-homocysteine <=> L-Homocysteine. Reaction R00192. No gene is listed for this step.
4) L-Serine + L-Homocysteine <=> L-Cystathionine. Reaction R01290. No gene is listed for this step.

Reaction sequence 21 (genes listed for only part of it)
1) D-Fructose 6-phosphate <=> D-Mannose 6-phosphate. D-Mannose 6-phosphate <=> D-Fructose 6-phosphate (R00772, EC 5.3.1.8). Catalysed by mannose-6-phosphate isomerase: SFBM_0269.
2) D-Mannose 6-phosphate <=> D-Mannose 1-phosphate. Reaction R01818. No gene is listed for this step.
3) D-Mannose 1-phosphate <=> GDP-mannose. GTP + D-Mannose 1-phosphate <=> Diphosphate + GDP-mannose (R00885, EC 2.7.7.13). Catalysed by mannose-1-phosphate guanylyltransferase: SFBM_0054, SFBM_0326.

Further reactions
* Acetaldehyde <=> Acetyl-CoA. Acetaldehyde + CoA + NAD+ <=> Acetyl-CoA + NADH + H+ (R00228, EC 1.2.1.10). Catalysed by acetaldehyde dehydrogenase / alcohol dehydrogenase: SFBM_1344.
* Acetyl-CoA <=> Pyruvate. 2 Reduced ferredoxin + Acetyl-CoA + CO2 + 2 H+ <=> 2 Oxidized ferredoxin + Pyruvate + CoA (R01196, EC 1.2.7.1, 1.2.7.11). Catalysed by 2-oxoglutarate/2-oxoacid ferredoxin oxidoreductase subunit alpha: SFBM_1351; 2-oxoglutarate/2-oxoacid ferredoxin oxidoreductase subunit beta: SFBM_1350; pyruvate-ferredoxin/flavodoxin oxidoreductase: SFBM_0557.
* Acetyl-CoA <=> Pyruvate. Pyruvate + CoA + Oxidized flavodoxin <=> Acetyl-CoA + CO2 + Reduced flavodoxin (R10866, EC 1.2.8.1). Catalysed by pyruvate-ferredoxin/flavodoxin oxidoreductase: SFBM_0557.
* Pyruvate <=> Phosphoenolpyruvate. ATP + Pyruvate + Orthophosphate <=> AMP + Phosphoenolpyruvate + Diphosphate (R00206, EC 2.7.9.1). Catalysed by pyruvate, orthophosphate dikinase: SFBM_0533.
* Succinyl-CoA <=> 2-Oxoglutarate. 2 Reduced ferredoxin + Succinyl-CoA + CO2 + 2 H+ <=> 2 Oxidized ferredoxin + 2-Oxoglutarate + CoA (R01197, EC 1.2.7.11, 1.2.7.3). Catalysed by 2-oxoglutarate/2-oxoacid ferredoxin oxidoreductase subunit alpha: SFBM_1351; 2-oxoglutarate/2-oxoacid ferredoxin oxidoreductase subunit beta: SFBM_1350; 2-oxoglutarate ferredoxin oxidoreductase subunit delta: SFBM_1352; 2-oxoglutarate ferredoxin oxidoreductase subunit gamma: SFBM_1349.
* 2-Oxoglutarate <=> L-Glutamate. L-Glutamate + NADP+ + H2O <=> 2-Oxoglutarate + Ammonia + NADPH + H+ (R00248, EC 1.4.1.4). Catalysed by glutamate dehydrogenase (NADP+): gdhA (SFBM_1232).
* D-Erythrose 4-phosphate + Glycerone phosphate <=> Sedoheptulose 1,7-bisphosphate. Sedoheptulose 1,7-bisphosphate <=> Glycerone phosphate + D-Erythrose 4-phosphate (R01829, EC 4.1.2.13). Catalysed by fructose-bisphosphate aldolase, class II: fba.
* Dihydrofolate <=> Tetrahydrofolate. Tetrahydrofolate + NAD+ <=> Dihydrofolate + NADH + H+ (R00936, EC 1.5.1.3). Catalysed by dihydrofolate reductase: SFBM_0452.
* Dihydrofolate <=> Tetrahydrofolate. Tetrahydrofolate + NADP+ <=> Dihydrofolate + NADPH + H+ (R00939, EC 1.5.1.3). Catalysed by dihydrofolate reductase: SFBM_0452.
* 5'-Methylthioadenosine <=> 5-Methylthio-D-ribose. 5'-Methylthioadenosine + H2O <=> Adenine + 5-Methylthio-D-ribose (R01401, EC 3.2.2.9). Catalysed by adenosylhomocysteine nucleosidase: SFBM_0037.
* 5'-Methylthioadenosine <=> S-Methyl-5-thio-D-ribose 1-phosphate. 5'-Methylthioadenosine + Orthophosphate <=> Adenine + S-Methyl-5-thio-D-ribose 1-phosphate (R01402, EC 2.4.2.28). Catalysed by purine-nucleoside/S-methyl-5'-thioadenosine phosphorylase / adenosine deaminase: SFBM_0822.
* 1-(5'-Phosphoribosyl)-5-amino-4-(N-succinocarboxamide)-imidazole <=> 1-(5'-Phosphoribosyl)-5-amino-4-imidazolecarboxamide. 1-(5'-Phosphoribosyl)-5-amino-4-(N-succinocarboxamide)-imidazole <=> Fumarate + 1-(5'-Phosphoribosyl)-5-amino-4-imidazolecarboxamide (R04559, EC 4.3.2.2). Catalysed by adenylosuccinate lyase: SFBM_1117.
* 3-Methyl-2-oxobutanoic acid <=> L-Valine. L-Valine + 2-Oxoglutarate <=> 3-Methyl-2-oxobutanoic acid + L-Glutamate (R01214, EC 2.6.1.42). Catalysed by branched-chain amino acid aminotransferase: SFBM_0545, SFBM_0563.
* (S)-3-Methyl-2-oxopentanoic acid <=> L-Isoleucine. L-Isoleucine + 2-Oxoglutarate <=> (S)-3-Methyl-2-oxopentanoic acid + L-Glutamate (R02199, EC 2.6.1.42). Catalysed by branched-chain amino acid aminotransferase: SFBM_0545, SFBM_0563.
* Hydroxypyruvate <=> D-Glycerate. D-Glycerate + NAD+ <=> Hydroxypyruvate + NADH + H+ (R01388, EC 1.1.1.29). Catalysed by glycerate dehydrogenase: SFBM_1041.
* L-Glutamate <=> L-Glutamyl-tRNA(Glu). tRNA(Glu) + L-Glutamate + ATP <=> L-Glutamyl-tRNA(Glu) + Diphosphate + AMP (R05578, EC 6.1.1.17). Catalysed by glutamyl-tRNA synthetase: SFBM_1213.
* Uridine <=> alpha-D-Ribose 1-phosphate. Uridine + Orthophosphate <=> Uracil + alpha-D-Ribose 1-phosphate (R01876, EC 2.4.2.2). Catalysed by pyrimidine-nucleoside phosphorylase: SFBM_1125.
* Guanosine <=> alpha-D-Ribose 1-phosphate. Guanosine + Orthophosphate <=> Guanine + alpha-D-Ribose 1-phosphate (R02147, EC 2.4.2.1). Catalysed by purine-nucleoside phosphorylase: deoD (SFBM_0363); purine-nucleoside/S-methyl-5'-thioadenosine phosphorylase / adenosine deaminase: SFBM_0822.
* Riboflavin <=> FMN. ATP + Riboflavin <=> ADP + FMN (R00549, EC 2.7.1.26). Catalysed by riboflavin kinase / FMN adenylyltransferase: SFBM_0734.
* FMN <=> FAD. ATP + FMN <=> Diphosphate + FAD (R00161, EC 2.7.7.2). Catalysed by riboflavin kinase / FMN adenylyltransferase: SFBM_0734.
* L-Tyrosine <=> Iminoglycine. L-Tyrosine + S-Adenosyl-L-methionine + Reduced acceptor <=> Iminoglycine + 4-Cresol + 5'-Deoxyadenosine + L-Methionine + Acceptor (R10246, EC 4.1.99.19). Catalysed by 2-iminoacetate synthase: thiH (SFBM_0916).
* L-Cystathionine <=> L-Homocysteine. L-Cystathionine + H2O <=> L-Homocysteine + Ammonia + Pyruvate (R01286, EC 4.4.1.13). Catalysed by cysteine-S-conjugate beta-lyase: SFBM_1031.
* Cob(II)yrinate a,c diamide <=> Adenosyl cobyrinate a,c diamide. 2 ATP + 2 Cob(II)yrinate a,c diamide + [Reduced NADPH---hemoprotein reductase] <=> 2 Triphosphate + 2 Adenosyl cobyrinate a,c diamide + [Oxidized NADPH---hemoprotein reductase] (R12184, EC 2.5.1.17). Catalysed by cob(I)alamin adenosyltransferase: SFBM_1054.
* (GlcA)2 (GlcNAc)2 (S)2 <=> (GlcA)2 (GlcNAc)1 (S)2. G13038 + H2O <=> G13039 + N-Acetyl-D-glucosamine (R07816, EC 3.2.1.50). Catalysed by alpha-N-acetylglucosaminidase: SFBM_0066.
* L-Formylkynurenine <=> L-Kynurenine. L-Formylkynurenine + H2O <=> Formate + L-Kynurenine (R01959, EC 3.5.1.9). Catalysed by arylformamidase: SFBM_0397.
* Nicotinate D-ribonucleotide <=> Deamino-NAD+. ATP + Nicotinate D-ribonucleotide <=> Diphosphate + Deamino-NAD+ (R03005, EC 2.7.7.18). Catalysed by nicotinate-nucleotide adenylyltransferase: SFBM_0426.
* Deamino-NAD+ <=> NAD+. ATP + Deamino-NAD+ + L-Glutamine + H2O <=> AMP + Diphosphate + NAD+ + L-Glutamate (R00257, EC 6.3.5.1). Catalysed by NAD+ synthase (glutamine-hydrolysing): SFBM_0216.
* ADP <=> dADP. dADP + Thioredoxin disulfide + H2O <=> Thioredoxin + ADP (R02017, EC 1.17.4.1). Catalysed by ribonucleoside-diphosphate reductase alpha chain: SFBM_1205.
* GDP <=> dGDP. dGDP + Thioredoxin disulfide + H2O <=> GDP + Thioredoxin (R02019, EC 1.17.4.1). Catalysed by ribonucleoside-diphosphate reductase alpha chain: SFBM_1205.
* CDP <=> dCDP. dCDP + Thioredoxin disulfide + H2O <=> Thioredoxin + CDP (R02024, EC 1.17.4.1). Catalysed by ribonucleoside-diphosphate reductase alpha chain: SFBM_1205.
* L-Leucine <=> 4-Methyl-2-oxopentanoate. L-Leucine + 2-Oxoglutarate <=> 4-Methyl-2-oxopentanoate + L-Glutamate (R01090, EC 2.6.1.42). Catalysed by branched-chain amino acid aminotransferase: SFBM_0545, SFBM_0563.
* Oxaloacetate <=> L-Aspartate. L-Aspartate + 2-Oxoglutarate <=> Oxaloacetate + L-Glutamate (R00355, EC 2.6.1.1). Catalysed by aspartate aminotransferase: SFBM_0761.
* Anthraniloyl-CoA <=> 2-Methylquinolin-4-ol. Anthraniloyl-CoA + 2 Malonyl-CoA <=> 2-Methylquinolin-4-ol + 3 CO2 + 3 CoA (R12049, EC 2.3.1.-). Catalysed by acyl carrier protein: acpP (SFBM_0630).
* Adenosine <=> Inosine. Adenosine + H2O <=> Inosine + Ammonia (R01560, EC 3.5.4.4). Catalysed by purine-nucleoside/S-methyl-5'-thioadenosine phosphorylase / adenosine deaminase: SFBM_0822.
* Inosine <=> Hypoxanthine. Inosine + Orthophosphate <=> Hypoxanthine + alpha-D-Ribose 1-phosphate (R01863, EC 2.4.2.1). Catalysed by purine-nucleoside phosphorylase: deoD; purine-nucleoside/S-methyl-5'-thioadenosine phosphorylase / adenosine deaminase: SFBM_0822.
* Thiamin monophosphate <=> Thiamine. Thiamin monophosphate + H2O <=> Thiamine + Orthophosphate (R02135, EC 3.1.3.100). Catalysed by ribosome biogenesis GTPase / thiamine phosphate phosphatase: SFBM_0606.
* Thiamine <=> Thiamin diphosphate. ATP + Thiamine <=> AMP + Thiamin diphosphate (R00619, EC 2.7.6.2). Catalysed by thiamine pyrophosphokinase: SFBM_0607.
* 2-trans,6-trans-Farnesal <=> Farnesoic acid. 2-trans,6-trans-Farnesal + NAD+ + H2O <=> Farnesoic acid + NADH + H+ (R08146, EC 1.2.1.3). Catalysed by aldehyde dehydrogenase (NAD+): SFBM_0225.
* Dethiobiotin <=> Biotin. Dethiobiotin + Sulfur donor + 2 S-Adenosyl-L-methionine + 2 e- + 2 H+ <=> Biotin + 2 L-Methionine + 2 5'-Deoxyadenosine (R01078, EC 2.8.1.6). Catalysed by biotin synthase: SFBM_0917.
* S-Adenosyl-L-homocysteine <=> S-Ribosyl-L-homocysteine. S-Adenosyl-L-homocysteine + H2O <=> S-Ribosyl-L-homocysteine + Adenine (R00194, EC 3.2.2.9). Catalysed by adenosylhomocysteine nucleosidase: SFBM_0037.
* Ammonia <=> L-Glutamine. ATP + L-Glutamate + Ammonia <=> ADP + Orthophosphate + L-Glutamine (R00253, EC 6.3.1.2). Catalysed by glutamine synthetase: SFBM_1473.
* L-Arginine <=> L-Ornithine + Urea. L-Arginine + H2O <=> L-Ornithine + Urea (R00551, EC 3.5.3.1). Catalysed by arginase: SFBM_1230.
* L-Tyrosine <=> 3-(4-Hydroxyphenyl)pyruvate. L-Tyrosine + 2-Oxoglutarate <=> 3-(4-Hydroxyphenyl)pyruvate + L-Glutamate (R00734, EC 2.6.1.1). Catalysed by aspartate aminotransferase: SFBM_0761.
* Ascorbate <=> L-Ascorbate 6-phosphate. Protein N(pi)-phospho-L-histidine + Ascorbate <=> Protein histidine + L-Ascorbate 6-phosphate (R07671, EC 2.7.1.194). Catalysed by ascorbate PTS system EIIA or EIIAB component: SFBM_0710, SFBM_1006; ascorbate PTS system EIIB component: SFBM_0712, sgaB (SFBM_1004); ascorbate PTS system EIIC component: SFBM_0711, SFBM_1005.
* L-Xylulose 5-phosphate <=> L-Ribulose 5-phosphate. L-Ribulose 5-phosphate <=> L-Xylulose 5-phosphate (R03244, EC 5.1.3.22). Catalysed by L-ribulose-5-phosphate 3-epimerase: SFBM_1001.
* 3-Aminopropanal <=> beta-Alanine. 3-Aminopropanal + NAD+ + H2O <=> beta-Alanine + NADH + H+ (R00904, EC 1.2.1.3). Catalysed by aldehyde dehydrogenase (NAD+): SFBM_0225.
* dTDP-glucose <=> dTDP-4-oxo-6-deoxy-D-glucose. dTDP-glucose <=> dTDP-4-oxo-6-deoxy-D-glucose + H2O (R06513, EC 4.2.1.46). Catalysed by dTDP-glucose 4,6-dehydratase: SFBM_1246.
* Decaprenol phosphate + UDP-N-acetyl-D-glucosamine <=> GlcNAc-pyrophosphoryldecaprenol. UDP-N-acetyl-D-glucosamine + Decaprenol phosphate <=> UMP + GlcNAc-pyrophosphoryldecaprenol (R12075, EC 2.7.8.35). Catalysed by UDP-GlcNAc:undecaprenyl-phosphate/decaprenyl-phosphate GlcNAc-1-phosphate transferase: SFBM_1277.
* N4-Acetylaminobutanal <=> 4-Acetamidobutanoate. N4-Acetylaminobutanal + NAD+ + H2O <=> 4-Acetamidobutanoate + NADH + H+ (R05050, EC 1.2.1.3). Catalysed by aldehyde dehydrogenase (NAD+): SFBM_0225.
* UDP-alpha-D-galactose <=> UDP-glucose. UDP-glucose <=> UDP-alpha-D-galactose (R00291, EC 5.1.3.2). Catalysed by UDP-glucose 4-epimerase: SFBM_0352.
* 1-Acyl-sn-glycerol 3-phosphate <=> Phosphatidate. Phosphatidate + CoA <=> 1-Acyl-sn-glycerol 3-phosphate + Acyl-CoA (R02241, EC 2.3.1.51). Catalysed by 1-acyl-sn-glycerol-3-phosphate acyltransferase: SFBM_1211, SFBM_1308.
* 2,5-Dioxopentanoate <=> 2-Oxoglutarate. 2,5-Dioxopentanoate + NADP+ + H2O <=> 2-Oxoglutarate + NADPH + H+ (R00264, EC 1.2.1.3). Catalysed by aldehyde dehydrogenase (NAD+): SFBM_0225.
* Phenylpyruvate <=> L-Phenylalanine. L-Phenylalanine + 2-Oxoglutarate <=> Phenylpyruvate + L-Glutamate (R00694, EC 2.6.1.1). Catalysed by aspartate aminotransferase: SFBM_0761.
* Phosphatidate <=> CDP-diacylglycerol. CTP + Phosphatidate <=> Diphosphate + CDP-diacylglycerol (R01799, EC 2.7.7.41). Catalysed by phosphatidate cytidylyltransferase: SFBM_0723.
* D-Glucose 1-phosphate <=> D-Glucose 6-phosphate (R08639, EC 5.4.2.2). Catalysed by phosphoglucomutase: SFBM_0925.
* UDP-N-acetyl-alpha-D-glucosamine <=> UDP-N-acetyl-D-mannosamine (R00420, EC 5.1.3.14). Catalysed by UDP-N-acetylglucosamine 2-epimerase (non-hydrolysing): SFBM_1276.
* D-Ribose 5-phosphate <=> 5-Phospho-alpha-D-ribose 1-diphosphate. ATP + D-Ribose 5-phosphate <=> AMP + 5-Phospho-alpha-D-ribose 1-diphosphate (R01049, EC 2.7.6.1). Catalysed by ribose-phosphate pyrophosphokinase: prsA (SFBM_1453).
* D-Ribose 5-phosphate + D-Glyceraldehyde 3-phosphate + L-Glutamine <=> Pyridoxal phosphate. D-Ribose 5-phosphate + D-Glyceraldehyde 3-phosphate + L-Glutamine <=> Pyridoxal phosphate + L-Glutamate + 3 H2O + Orthophosphate (R10089, EC 4.3.3.6). Catalysed by pyridoxal 5'-phosphate synthase pdxS subunit: SFBM_0799; pyridoxal 5'-phosphate synthase pdxT subunit: SFBM_0798.
* Malonyl-[acyl-carrier protein] + Hexadecanoyl-[acp] <=> 3-Oxostearoyl-[acp]. Hexadecanoyl-[acp] + Malonyl-[acyl-carrier protein] <=> 3-Oxostearoyl-[acp] + Acyl-carrier protein + CO2 (R07762, EC 2.3.1.179). Catalysed by 3-oxoacyl-[acyl-carrier-protein] synthase II: SFBM_0850.
* 3-Oxostearoyl-[acp] <=> (3R)-3-Hydroxyoctadecanoyl-[acyl-carrier protein]. 3-Oxostearoyl-[acp] + NADPH + H+ <=> (3R)-3-Hydroxyoctadecanoyl-[acyl-carrier protein] + NADP+ (R07763, EC 1.1.1.100). Catalysed by 3-oxoacyl-[acyl-carrier protein] reductase: SFBM_0221, fabG.
* (3R)-3-Hydroxyoctadecanoyl-[acyl-carrier protein] <=> (2E)-Octadecenoyl-[acp]. (3R)-3-Hydroxyoctadecanoyl-[acyl-carrier protein] <=> (2E)-Octadecenoyl-[acp] + H2O (R07764, EC 2.3.1.-, 4.2.1.-). Catalysed by 3-hydroxyacyl-[acyl-carrier-protein] dehydratase: fabZ.
* (2E)-Octadecenoyl-[acp] <=> Octadecanoyl-[acyl-carrier protein]. (2E)-Octadecenoyl-[acp] + NADH + H+ <=> Octadecanoyl-[acyl-carrier protein] + NAD+ (R07765, EC 1.3.1.9). Catalysed by enoyl-[acyl-carrier protein] reductase I: SFBM_1299.
* CoA <=> Acyl-carrier protein. CoA + Apo-[acyl-carrier protein] <=> Adenosine 3',5'-bisphosphate + Acyl-carrier protein (R01625, EC 2.7.8.7). Catalysed by holo-[acyl-carrier protein] synthase: SFBM_0061.
* Propanoyl-CoA <=> Propanoyl phosphate. Propanoyl-CoA + Orthophosphate <=> Propanoyl phosphate + CoA (R00921, EC 2.3.1.8). Catalysed by phosphate acetyltransferase: pta.
* L-Glutamate <=> D-Glutamate (R00260, EC 5.1.1.3). Catalysed by glutamate racemase: SFBM_1472.
* (4R)-4-Hydroxy-2-oxoglutarate <=> L-erythro-4-Hydroxyglutamate. L-erythro-4-Hydroxyglutamate + 2-Oxoglutarate <=> (4R)-4-Hydroxy-2-oxoglutarate + L-Glutamate (R05052, EC 2.6.1.1). Catalysed by aspartate aminotransferase: SFBM_0761.
* Acetaldehyde <=> Acetate. Acetaldehyde + NAD+ + H2O <=> Acetate + NADH + H+ (R00710, EC 1.2.1.3). Catalysed by aldehyde dehydrogenase (NAD+): SFBM_0225.
* Pyruvate <=> (R)-Lactate. (R)-Lactate + NAD+ <=> Pyruvate + NADH + H+ (R00704, EC 1.1.1.28). Catalysed by D-lactate dehydrogenase: SFBM_0480.
* Pyruvate <=> L-Cysteine. L-Cysteine + H2O <=> Hydrogen sulfide + Pyruvate + Ammonia (R00782, EC 4.4.1.13). Catalysed by cysteine-S-conjugate beta-lyase: SFBM_1031.
* L-Cystine <=> Thiocysteine. L-Cystine + H2O <=> Pyruvate + Ammonia + Thiocysteine (R02408, EC 4.4.1.13). Catalysed by cysteine-S-conjugate beta-lyase: SFBM_1031.
* L-Cysteate <=> 3-Sulfopyruvate. L-Cysteate + 2-Oxoglutarate <=> 3-Sulfopyruvate + L-Glutamate (R02433, EC 2.6.1.1). Catalysed by aspartate aminotransferase: SFBM_0761.
* D-Alanine <=> D-Alanyl-D-alanine. ATP + 2 D-Alanine <=> ADP + Orthophosphate + D-Alanyl-D-alanine (R01150, EC 6.3.2.4). Catalysed by D-alanine-D-alanine ligase: SFBM_1306.
* 3-Sulfinylpyruvate <=> 3-Sulfino-L-alanine. 3-Sulfino-L-alanine + 2-Oxoglutarate <=> 3-Sulfinylpyruvate + L-Glutamate (R02619, EC 2.6.1.1). Catalysed by aspartate aminotransferase: SFBM_0761.
* L-Cysteine + [Enzyme]-cysteine <=> [Enzyme]-S-sulfanylcysteine. [Enzyme]-cysteine + L-Cysteine <=> [Enzyme]-S-sulfanylcysteine + L-Alanine (R07460, EC 2.8.1.7). Catalysed by cysteine desulfurase: nifS (SFBM_0843).
* Mercaptopyruvate <=> L-Cysteine. L-Cysteine + 2-Oxoglutarate <=> Mercaptopyruvate + Glutamate (R00896, EC 2.6.1.1). Catalysed by aspartate aminotransferase: SFBM_0761.
* Phosphoenolpyruvate <=> Pyruvate. Nucleoside triphosphate + Pyruvate <=> NDP + Phosphoenolpyruvate (R02320, EC 2.7.1.40). Catalysed by pyruvate kinase: pyK.
* Oxaloacetate <=> Pyruvate. Oxaloacetate + 2 Sodium cation <=> Pyruvate + CO2 + 2 Sodium cation (R12212, EC 7.2.4.2). Catalysed by oxaloacetate decarboxylase (Na+ extruding) subunit alpha: SFBM_1187; carboxybiotin decarboxylase: SFBM_1184.
* Glyoxylate <=> Glycolate. Glycolate + NAD+ <=> Glyoxylate + NADH + H+ (R00717, EC 1.1.1.29). Catalysed by glycerate dehydrogenase: SFBM_1041.
* (S)-Methylmalonate semialdehyde <=> Methylmalonate. (S)-Methylmalonate semialdehyde + NAD+ + H2O <=> Methylmalonate + NADH + H+ (R03869, EC 1.2.1.3). Catalysed by aldehyde dehydrogenase (NAD+): SFBM_0225.
* D-Fructose 6-phosphate <=> D-Fructose 1,6-bisphosphate. Diphosphate + D-Fructose 6-phosphate <=> Orthophosphate + D-Fructose 1,6-bisphosphate (R00764, EC 2.7.1.90). Catalysed by ATP-dependent phosphofructokinase / diphosphate-dependent phosphofructokinase: SFBM_1234.
* GTP <=> Guanosine 3'-diphosphate 5'-triphosphate. ATP + GTP <=> AMP + Guanosine 3'-diphosphate 5'-triphosphate (R00429, EC 2.7.6.5). Catalysed by GTP diphosphokinase / guanosine-3',5'-bis(diphosphate) 3'-diphosphatase: SFBM_0858; GTP pyrophosphokinase: SFBM_1337.
* Guanosine 3',5'-bis(diphosphate) <=> GDP. Guanosine 3',5'-bis(diphosphate) + H2O <=> GDP + Diphosphate (R00336, EC 3.1.7.2). Catalysed by GTP diphosphokinase / guanosine-3',5'-bis(diphosphate) 3'-diphosphatase: SFBM_0858.
* GDP <=> GTP. GTP + Pyruvate <=> GDP + Phosphoenolpyruvate (R00430, EC 2.7.1.40). Catalysed by pyruvate kinase: pyK.
* GTP <=> 3',5'-Cyclic GMP. GTP <=> 3',5'-Cyclic GMP + Diphosphate (R00434, EC 4.6.1.1). Catalysed by adenylate cyclase, class 2: SFBM_0358.
* Guanine <=> GMP. GMP + Diphosphate <=> Guanine + 5-Phospho-alpha-D-ribose 1-diphosphate (R01229, EC 2.4.2.8). Catalysed by hypoxanthine phosphoribosyltransferase: hpt_2 (SFBM_1435).
* Xanthine <=> Xanthosine 5'-phosphate. Xanthosine 5'-phosphate + Diphosphate <=> Xanthine + 5-Phospho-alpha-D-ribose 1-diphosphate (R02142, EC 2.4.2.8). Catalysed by hypoxanthine phosphoribosyltransferase: hpt_2.
* Xanthosine <=> Xanthine. Xanthosine + Orthophosphate <=> Xanthine + alpha-D-Ribose 1-phosphate (R02297, EC 2.4.2.1). Catalysed by purine-nucleoside phosphorylase: deoD.
* dGTP <=> dGMP. dGTP + H2O <=> dGMP + Diphosphate (R01855, EC 3.6.1.-). Catalysed by XTP/dITP diphosphohydrolase: SFBM_0394.
* Deoxyguanosine <=> Guanine. Deoxyguanosine + Orthophosphate <=> Guanine + 2-Deoxy-D-ribose 1-phosphate (R01969, EC 2.4.2.1). Catalysed by purine-nucleoside phosphorylase: deoD.
* Dihydrofolate <=> Folate. Dihydrofolate + NAD+ <=> Folate + NADH + H+ (R02235, EC 1.5.1.3). Catalysed by dihydrofolate reductase: SFBM_0452.
* Folate <=> Tetrahydrofolate. Tetrahydrofolate + 2 NAD+ <=> Folate + 2 NADH + 2 H+ (R00937, EC 1.5.1.3). Catalysed by dihydrofolate reductase: SFBM_0452.
* Tetrahydrofolate <=> 10-Formyltetrahydrofolate. L-Methionyl-tRNA + 10-Formyltetrahydrofolate <=> Tetrahydrofolate + N-Formylmethionyl-tRNA (R03940, EC 2.1.2.9). Catalysed by methionyl-tRNA formyltransferase: SFBM_0600.
* Folate <=> Tetrahydrofolate. Tetrahydrofolate + 2 NADP+ <=> Folate + 2 NADPH + 2 H+ (R00940, EC 1.5.1.3). Catalysed by dihydrofolate reductase: SFBM_0452.
* Dihydrofolate <=> Folate. Dihydrofolate + NADP+ <=> Folate + NADPH + H+ (R02236, EC 1.5.1.3). Catalysed by dihydrofolate reductase: SFBM_0452.
* Adenosine <=> Adenine. Adenosine + Orthophosphate <=> Adenine + alpha-D-Ribose 1-phosphate (R01561, EC 2.4.2.1). Catalysed by purine-nucleoside phosphorylase: deoD; purine-nucleoside/S-methyl-5'-thioadenosine phosphorylase / adenosine deaminase: SFBM_0822.
* AMP <=> Adenine. AMP + Diphosphate <=> Adenine + 5-Phospho-alpha-D-ribose 1-diphosphate (R00190, EC 2.4.2.7). Catalysed by adenine phosphoribosyltransferase: SFBM_0859.
* ATP <=> 3',5'-Cyclic AMP. ATP <=> 3',5'-Cyclic AMP + Diphosphate (R00089, EC 4.6.1.1). Catalysed by adenylate cyclase, class 2: SFBM_0358.
* dATP <=> dADP. dATP + Pyruvate <=> dADP + Phosphoenolpyruvate (R01138, EC 2.7.1.40). Catalysed by pyruvate kinase: pyK.
* dADP <=> dAMP. ATP + dAMP <=> ADP + dADP (R01547, EC 2.7.4.3). Catalysed by adenylate kinase: SFBM_1375.
* Deoxyadenosine <=> Adenine. Deoxyadenosine + Orthophosphate <=> Adenine + 2-Deoxy-D-ribose 1-phosphate (R02557, EC 2.4.2.1). Catalysed by purine-nucleoside phosphorylase: deoD.
* Cob(I)yrinate a,c diamide <=> Adenosyl cobyrinate a,c diamide. Cob(I)yrinate a,c diamide + ATP <=> Adenosyl cobyrinate a,c diamide + Triphosphate (R05220, EC 2.5.1.17). Catalysed by cob(I)alamin adenosyltransferase: SFBM_1054.
* 1-(5'-Phosphoribosyl)-5-amino-4-imidazolecarboxamide <=> 5-Amino-4-imidazolecarboxyamide. 1-(5'-Phosphoribosyl)-5-amino-4-imidazolecarboxamide + Diphosphate <=> 5-Amino-4-imidazolecarboxyamide + 5-Phospho-alpha-D-ribose 1-diphosphate (R04378, EC 2.4.2.7). Catalysed by adenine phosphoribosyltransferase: SFBM_0859.
* Hypoxanthine <=> Adenine. Adenine + H2O <=> Hypoxanthine + Ammonia (R01244, EC 3.5.4.2). Catalysed by adenine deaminase: SFBM_1247.
* Hypoxanthine <=> Deoxyinosine. Deoxyinosine + Orthophosphate <=> Hypoxanthine + 2-Deoxy-D-ribose 1-phosphate (R02748, EC 2.4.2.1). Catalysed by purine-nucleoside phosphorylase: deoD.
* IMP <=> Hypoxanthine. IMP + Diphosphate <=> Hypoxanthine + 5-Phospho-alpha-D-ribose 1-diphosphate (R01132, EC 2.4.2.8). Catalysed by hypoxanthine phosphoribosyltransferase: hpt_2.
* Dimethylallyl diphosphate <=> tRNA containing 6-isopentenyladenosine. Dimethylallyl diphosphate + tRNA adenine <=> Diphosphate + tRNA containing 6-isopentenyladenosine (R01122, EC 2.5.1.75). Catalysed by tRNA dimethylallyltransferase: SFBM_0750.
* D-Fructose 1-phosphate <=> Glycerone phosphate. D-Fructose 1-phosphate <=> Glycerone phosphate + D-Glyceraldehyde (R02568, EC 4.1.2.13). Catalysed by fructose-bisphosphate aldolase, class II: fba.
* D-Fructose 1-phosphate <=> D-Fructose 1,6-bisphosphate. ATP + D-Fructose 1-phosphate <=> ADP + D-Fructose 1,6-bisphosphate (R13203, EC 2.7.1.56). Catalysed by 1-phosphofructokinase: SFBM_0651.
* D-Mannose <=> D-Mannose 6-phosphate. Protein N(pi)-phospho-L-histidine + D-Mannose <=> Protein histidine + D-Mannose 6-phosphate (R02630, EC 2.7.1.191). Catalysed by mannose PTS system EIIAB component: SFBM_0345; mannose PTS system EIIC component: SFBM_0346; mannose PTS system EIID component: SFBM_0347.
* D-Fructose <=> D-Fructose 1-phosphate. Protein N(pi)-phospho-L-histidine + D-Fructose <=> Protein histidine + D-Fructose 1-phosphate (R03232, EC 2.7.1.202). Catalysed by fructose PTS system EIIBC or EIIC component: SFBM_0650.
* beta-D-Glucose <=> beta-D-Glucose 6-phosphate. ATP + beta-D-Glucose <=> ADP + beta-D-Glucose 6-phosphate (R01600, EC 2.7.1.2). Catalysed by glucokinase: SFBM_0287, SFBM_0785.
* Cytidine <=> Uridine. Cytidine + H2O <=> Uridine + Ammonia (R01878, EC 3.5.4.5). Catalysed by cytidine deaminase: cdd (SFBM_0529).
* Uracil <=> Cytosine. Cytosine + H2O <=> Uracil + Ammonia (R00974, EC 3.5.4.1). Catalysed by cytosine/creatinine deaminase: SFBM_1249.
* Cytidine <=> Cytosine. Cytidine + Orthophosphate <=> Cytosine + alpha-D-Ribose 1-phosphate (R02296, EC 2.4.2.2). Catalysed by pyrimidine-nucleoside phosphorylase: SFBM_1125.
* dUDP <=> dUMP. ATP + dUMP <=> ADP + dUDP (R02098, EC 2.7.4.9). Catalysed by dTMP kinase: SFBM_1424.
* Glutaconyl-1-CoA <=> Crotonoyl-CoA. Glutaconyl-1-CoA <=> Crotonoyl-CoA + CO2 (R03028, EC 1.3.8.6, 7.2.4.5). Catalysed by carboxybiotin decarboxylase: SFBM_1184.

Name of this pathway: Metabolic pathways - Candidatus Arthromitus sp. SFB-mouse-Japan
KEGG pathway asf01100
